KBase model GCF_000739085.1: Biotin metabolism
Organism: Amycolatopsis methanolica 239
4 reactions and 5 genes.
The model file names no subsystems; reactions are grouped by the subsystem or pathway that their identifiers have in BiGG, VMH, KEGG or MetaCyc, so a group may be only a fragment of its pathway.

1. Biotin sulfoxide reductase
   NADPH + H+ + d-biotin d-sulfoxide <-> H2O + NADP + BIOT  (cytosol)
   Genes: AMETH_RS01355

2. 6-Carboxyhexanoyl-CoA:L-alanine C-carboxyhexanoyltransferase (decarboxylating), EC 2.3.1.47
   L-Alanine + H+ + Pimeloyl-CoA -> CoA + CO2 + 8-Amino-7-oxononanoate  (cytosol)
   Genes: AMETH_RS16285 and AMETH_RS08345
   KEGG R03210

3. S-Adenosyl-L-methionine:8-amino-7-oxononanoate aminotransferase, EC 2.6.1.62
   S-Adenosyl-L-methionine + 8-Amino-7-oxononanoate <-> 7-8-Diaminononanoate + S-Adenosyl-4-methylthio-2-oxobutanoate  (cytosol)
   Genes: AMETH_RS16280
   KEGG R03231

4. 7,8-Diaminononanoate:carbon-dioxide cyclo-ligase, EC 6.3.3.3
   ATP + CO2 + 7-8-Diaminononanoate -> ADP + Phosphate + 3 H+ + Dethiobiotin  (cytosol)
   Genes: AMETH_RS25615
   KEGG R03182